One subsystem of blankName (saracardoso/Metabolic_Models), a genome-scale metabolic model of Homo sapiens: 131 reactions and 7 genes.

- CoA + O-acetylcarnitine <-> acetyl-CoA + L-carnitine in the endoplasmic reticulum. MAR02780 (EC 2.3.1.7), encoded by CRAT. PMID 14598172, 2351134, 6361812, 8132483.
- L-carnitine [cytosol] + O-acetylcarnitine [endoplasmic reticulum] <-> L-carnitine [endoplasmic reticulum] + O-acetylcarnitine [cytosol]. MAR02778, encoded by SLC22A5. PMID 14598172, 18406340, 6361812, 8132483, 1735445, 1988962, 2351134, 2355017, 7892212.
- L-carnitine [cytosol] + malonyl-carnitin [endoplasmic reticulum] <-> L-carnitine [endoplasmic reticulum] + malonyl-carnitin [cytosol]. MAR02783, encoded by SLC25A20 or SLC25A29. PMID 14598172, 18406340, 6361812, 8132483, 1735445, 1988962, 2351134, 2355017, 7892212.
- CoA + malonyl-carnitin <-> L-carnitine + malonyl-CoA in the endoplasmic reticulum. MAR02785 (EC 2.3.1.7), encoded by CRAT. PMID 1735445, 1988962, 2355017, 6361812, 7892212.
- dodecanoylcarnitine [endoplasmic reticulum] + L-carnitine [cytosol] <-> dodecanoylcarnitine [cytosol] + L-carnitine [endoplasmic reticulum]. MAR02787, encoded by SLC22A5.
- CoA + dodecanoylcarnitine <-> lauroyl-CoA + L-carnitine in the endoplasmic reticulum. MAR02788 (EC 2.3.1.7), encoded by CRAT.
- L-carnitine [cytosol] + tridecanoylcarnitine [endoplasmic reticulum] <-> L-carnitine [endoplasmic reticulum] + tridecanoylcarnitine [cytosol]. MAR02789, encoded by SLC22A5.
- CoA + tridecanoylcarnitine <-> L-carnitine + tridecanoyl-CoA in the endoplasmic reticulum. MAR02790 (EC 2.3.1.7), encoded by CRAT.
- L-carnitine [cytosol] + tetradecanoylcarnitine [endoplasmic reticulum] <-> L-carnitine [endoplasmic reticulum] + tetradecanoylcarnitine [cytosol]. MAR02791, encoded by SLC22A5.
- CoA + tetradecanoylcarnitine <-> L-carnitine + myristoyl-CoA in the endoplasmic reticulum. MAR02792 (EC 2.3.1.7), encoded by CRAT.
- L-carnitine [cytosol] + tetradecenoylcarnitine(5) [endoplasmic reticulum] <-> L-carnitine [endoplasmic reticulum] + tetradecenoylcarnitine(5) [cytosol]. MAR02793, encoded by SLC22A5.
- (9E)-tetradecenoyl-CoA + L-carnitine <-> CoA + tetradecenoylcarnitine(5) in the endoplasmic reticulum. MAR02794 (EC 2.3.1.7), encoded by CRAT.
- L-carnitine [cytosol] + tetradecenoylcarnitine(7) [endoplasmic reticulum] <-> L-carnitine [endoplasmic reticulum] + tetradecenoylcarnitine(7) [cytosol]. MAR02795, encoded by SLC22A5.
- (7Z)-tetradecenoyl-CoA + L-carnitine <-> CoA + tetradecenoylcarnitine(7) in the endoplasmic reticulum. MAR02796 (EC 2.3.1.7), encoded by CRAT.
- L-carnitine [cytosol] + tetradecenoylcarnitine(9) [endoplasmic reticulum] <-> L-carnitine [endoplasmic reticulum] + tetradecenoylcarnitine(9) [cytosol]. MAR02797, encoded by SLC22A5.
- 5-tetradecenoyl-CoA + L-carnitine <-> CoA + tetradecenoylcarnitine(9) in the endoplasmic reticulum. MAR02798 (EC 2.3.1.7), encoded by CRAT.
- L-carnitine [cytosol] + pentadecanoylcarnitine [endoplasmic reticulum] <-> L-carnitine [endoplasmic reticulum] + pentadecanoylcarnitine [cytosol]. MAR02799, encoded by SLC22A5.
- CoA + pentadecanoylcarnitine <-> L-carnitine + pentadecanoyl-CoA in the endoplasmic reticulum. MAR02800 (EC 2.3.1.7), encoded by CRAT.
- L-carnitine [cytosol] + L-palmitoylcarnitine [endoplasmic reticulum] <-> L-carnitine [endoplasmic reticulum] + L-palmitoylcarnitine [cytosol]. MAR02801, encoded by SLC22A5. PMID 14598172, 18406340, 6361812, 8132483, 1735445, 1988962, 2351134, 2355017, 7892212, 9399886.
- CoA + L-palmitoylcarnitine <-> L-carnitine + palmitoyl-CoA in the endoplasmic reticulum. MAR02803 (EC 2.3.1.7), encoded by CRAT. PMID 1735445, 1988962, 2355017, 6361812, 7892212, 7711730.
- hexadecenoylcarnitine(9) [endoplasmic reticulum] + L-carnitine [cytosol] <-> hexadecenoylcarnitine(9) [cytosol] + L-carnitine [endoplasmic reticulum]. MAR02805, encoded by SLC22A5.
- 7-hexadecenoyl-CoA + L-carnitine <-> CoA + hexadecenoylcarnitine(9) in the endoplasmic reticulum. MAR02806 (EC 2.3.1.7), encoded by CRAT.
- L-carnitine [cytosol] + palmitoleoyl-carnitine [endoplasmic reticulum] <-> L-carnitine [endoplasmic reticulum] + palmitoleoyl-carnitine [cytosol]. MAR02807, encoded by SLC22A5. PMID 14598172, 18406340, 6361812, 8132483, 1735445, 1988962, 2351134, 2355017, 7892212.
- CoA + palmitoleoyl-carnitine <-> L-carnitine + palmitoleoyl-CoA in the endoplasmic reticulum. MAR02809 (EC 2.3.1.7), encoded by CRAT. PMID 1735445, 1988962, 2355017, 6361812, 7892212.
- heptadecanoylcarnitine [endoplasmic reticulum] + L-carnitine [cytosol] <-> heptadecanoylcarnitine [cytosol] + L-carnitine [endoplasmic reticulum]. MAR02811, encoded by SLC22A5.
- CoA + heptadecanoylcarnitine <-> heptadecanoyl-CoA + L-carnitine in the endoplasmic reticulum. MAR02812 (EC 2.3.1.7), encoded by CRAT.
- heptadecenoylcarnitine(7) [endoplasmic reticulum] + L-carnitine [cytosol] <-> heptadecenoylcarnitine(7) [cytosol] + L-carnitine [endoplasmic reticulum]. MAR02813, encoded by SLC22A5.
- (10Z)-heptadecenoyl-CoA + L-carnitine <-> CoA + heptadecenoylcarnitine(7) in the endoplasmic reticulum. MAR02814 (EC 2.3.1.7), encoded by CRAT.
- heptadecenoylcarnitine(8) [endoplasmic reticulum] + L-carnitine [cytosol] <-> heptadecenoylcarnitine(8) [cytosol] + L-carnitine [endoplasmic reticulum]. MAR02815, encoded by SLC22A5.
- 9-heptadecenoyl-CoA + L-carnitine <-> CoA + heptadecenoylcarnitine(8) in the endoplasmic reticulum. MAR02816 (EC 2.3.1.7), encoded by CRAT.
- L-carnitine [cytosol] + stearoylcarnitine [endoplasmic reticulum] <-> L-carnitine [endoplasmic reticulum] + stearoylcarnitine [cytosol]. MAR02817, encoded by SLC22A5.
- CoA + stearoylcarnitine <-> L-carnitine + stearoyl-CoA in the endoplasmic reticulum. MAR02819 (EC 2.3.1.7), encoded by CRAT.
- L-carnitine [cytosol] + octadecenoylcarnitine(5) [endoplasmic reticulum] <-> L-carnitine [endoplasmic reticulum] + octadecenoylcarnitine(5) [cytosol]. MAR02821, encoded by SLC22A5.
- (13Z)-octadecenoyl-CoA + L-carnitine <-> CoA + octadecenoylcarnitine(5) in the endoplasmic reticulum. MAR02822 (EC 2.3.1.7), encoded by CRAT.
- L-carnitine [cytosol] + octadecenoylcarnitine(7) [endoplasmic reticulum] <-> L-carnitine [endoplasmic reticulum] + octadecenoylcarnitine(7) [cytosol]. MAR02823, encoded by SLC22A5.
- CoA + octadecenoylcarnitine(7) <-> cis-vaccenoyl-CoA + L-carnitine in the endoplasmic reticulum. MAR02824 (EC 2.3.1.7), encoded by CRAT.
- L-carnitine [endoplasmic reticulum] + L-oleoylcarnitine [cytosol] -> L-carnitine [cytosol] + L-oleoylcarnitine [endoplasmic reticulum]. MAR02825, encoded by SLC22A5. PMID 14598172, 18406340, 6361812, 8132483, 1735445, 1988962, 2351134, 2355017, 7892212.
- L-carnitine [cytosol] + octadecenoylcarnitine(11) [endoplasmic reticulum] <-> L-carnitine [endoplasmic reticulum] + octadecenoylcarnitine(11) [cytosol]. MAR02831, encoded by SLC22A5.
- CoA + L-oleoylcarnitine <-> L-carnitine + oleoyl-CoA in the endoplasmic reticulum. MAR02827 (EC 2.3.1.7), encoded by CRAT. PMID 1735445, 1988962, 2355017, 6361812, 7892212.
- (9E)-octadecenoylcarnitine [cytosol] + L-carnitine [endoplasmic reticulum] -> (9E)-octadecenoylcarnitine [endoplasmic reticulum] + L-carnitine [cytosol]. MAR02829, encoded by SLC22A5.
- (9E)-octadecenoylcarnitine + CoA -> (9E)-octadecenoyl-CoA + L-carnitine in the endoplasmic reticulum. MAR02830 (EC 2.3.1.7), encoded by CRAT.
- (7Z)-octadecenoyl-CoA + L-carnitine <-> CoA + octadecenoylcarnitine(11) in the endoplasmic reticulum. MAR02832 (EC 2.3.1.7), encoded by CRAT.
- (6Z,9Z)-octadecadienoylcarnitine [cytosol] + L-carnitine [endoplasmic reticulum] -> (6Z,9Z)-octadecadienoylcarnitine [endoplasmic reticulum] + L-carnitine [cytosol]. MAR02833, encoded by SLC22A5.
- (6Z,9Z)-octadecadienoylcarnitine + CoA -> (6Z,9Z)-octadecadienoyl-CoA + L-carnitine in the endoplasmic reticulum. MAR02834 (EC 2.3.1.7), encoded by CRAT.
- L-carnitine [cytosol] + nonadecanoylcarnitine [endoplasmic reticulum] <-> L-carnitine [endoplasmic reticulum] + nonadecanoylcarnitine [cytosol]. MAR02835, encoded by SLC22A5.
- CoA + nonadecanoylcarnitine <-> L-carnitine + nonadecanoyl-CoA in the endoplasmic reticulum. MAR02836 (EC 2.3.1.7), encoded by CRAT.
- eicosanoylcarnitine [endoplasmic reticulum] + L-carnitine [cytosol] <-> eicosanoylcarnitine [cytosol] + L-carnitine [endoplasmic reticulum]. MAR02837, encoded by SLC22A5.
- CoA + eicosanoylcarnitine <-> eicosanoyl-CoA + L-carnitine in the endoplasmic reticulum. MAR02838 (EC 2.3.1.7), encoded by CRAT.
- eicosenoylcarnitine(9) [endoplasmic reticulum] + L-carnitine [cytosol] <-> eicosenoylcarnitine(9) [cytosol] + L-carnitine [endoplasmic reticulum]. MAR02839, encoded by SLC22A5.
- (11Z)-eicosenoyl-CoA + L-carnitine <-> CoA + eicosenoylcarnitine(9) in the endoplasmic reticulum. MAR02840 (EC 2.3.1.7), encoded by CRAT.
- eicosenoylcarnitine(11) [endoplasmic reticulum] + L-carnitine [cytosol] <-> eicosenoylcarnitine(11) [cytosol] + L-carnitine [endoplasmic reticulum]. MAR02841, encoded by SLC22A5.
- 9-eicosenoyl-CoA + L-carnitine <-> CoA + eicosenoylcarnitine(11) in the endoplasmic reticulum. MAR02842 (EC 2.3.1.7), encoded by CRAT.
- eicosenoylcarnitine(7) [endoplasmic reticulum] + L-carnitine [cytosol] <-> eicosenoylcarnitine(7) [cytosol] + L-carnitine [endoplasmic reticulum]. MAR02843, encoded by SLC22A5.
- (13Z)-eicosenoyl-CoA + L-carnitine <-> CoA + eicosenoylcarnitine(7) in the endoplasmic reticulum. MAR02844 (EC 2.3.1.7), encoded by CRAT.
- (8Z,11Z)-eicosadienoylcarnitine [cytosol] + L-carnitine [endoplasmic reticulum] <-> (8Z,11Z)-eicosadienoylcarnitine [endoplasmic reticulum] + L-carnitine [cytosol]. MAR02845, encoded by SLC22A5.
- (8Z,11Z)-eicosadienoyl-CoA + L-carnitine <-> (8Z,11Z)-eicosadienoylcarnitine + CoA in the endoplasmic reticulum. MAR02846 (EC 2.3.1.7), encoded by CRAT.
- (5Z,8Z,11Z)-eicosatrienoylcarnitine [cytosol] + L-carnitine [endoplasmic reticulum] <-> (5Z,8Z,11Z)-eicosatrienoylcarnitine [endoplasmic reticulum] + L-carnitine [cytosol]. MAR02847, encoded by SLC22A5.
- (5Z,8Z,11Z)-eicosatrienoyl-CoA + L-carnitine <-> (5Z,8Z,11Z)-eicosatrienoylcarnitine + CoA in the endoplasmic reticulum. MAR02848 (EC 2.3.1.7), encoded by CRAT.
- heneicosanoylcarnitine [endoplasmic reticulum] + L-carnitine [cytosol] <-> heneicosanoylcarnitine [cytosol] + L-carnitine [endoplasmic reticulum]. MAR02849, encoded by SLC22A5.
- CoA + heneicosanoylcarnitine <-> heneicosanoyl-CoA + L-carnitine in the endoplasmic reticulum. MAR02850 (EC 2.3.1.7), encoded by CRAT.
- docosanoylcarnitine [endoplasmic reticulum] + L-carnitine [cytosol] <-> docosanoylcarnitine [cytosol] + L-carnitine [endoplasmic reticulum]. MAR02851, encoded by SLC22A5.
- CoA + docosanoylcarnitine <-> docosanoyl-CoA + L-carnitine in the endoplasmic reticulum. MAR02852 (EC 2.3.1.7), encoded by CRAT.
- docosenoylcarnitine [endoplasmic reticulum] + L-carnitine [cytosol] <-> docosenoylcarnitine [cytosol] + L-carnitine [endoplasmic reticulum]. MAR02853, encoded by SLC22A5.
- (13Z)-docosenoyl-CoA + L-carnitine <-> CoA + docosenoylcarnitine in the endoplasmic reticulum. MAR02854 (EC 2.3.1.7), encoded by CRAT.
- docosenoylcarnitine(11) [endoplasmic reticulum] + L-carnitine [cytosol] <-> docosenoylcarnitine(11) [cytosol] + L-carnitine [endoplasmic reticulum]. MAR02855, encoded by SLC22A5.
- (11Z)-docosenoyl-CoA + L-carnitine <-> CoA + docosenoylcarnitine(11) in the endoplasmic reticulum. MAR02856 (EC 2.3.1.7), encoded by CRAT.
- L-carnitine [cytosol] + octadecatrienoylcarnitine [endoplasmic reticulum] <-> L-carnitine [endoplasmic reticulum] + octadecatrienoylcarnitine [cytosol]. MAR02857, encoded by SLC22A5.
- CoA + octadecatrienoylcarnitine <-> L-carnitine + linolenoyl-CoA in the endoplasmic reticulum. MAR02859 (EC 2.3.1.7), encoded by CRAT.
- (6Z,9Z,12Z,15Z)-octadecatetraenoylcarnitine [cytosol] + L-carnitine [endoplasmic reticulum] <-> (6Z,9Z,12Z,15Z)-octadecatetraenoylcarnitine [endoplasmic reticulum] + L-carnitine [cytosol]. MAR02861, encoded by SLC22A5.
- (6Z,9Z,12Z,15Z)-octadecatetraenoyl-CoA + L-carnitine <-> (6Z,9Z,12Z,15Z)-octadecatetraenoylcarnitine + CoA in the endoplasmic reticulum. MAR02862 (EC 2.3.1.7), encoded by CRAT.
- (8Z,11Z,14Z,17Z)-eicosatetraenoylcarnitine [cytosol] + L-carnitine [endoplasmic reticulum] <-> (8Z,11Z,14Z,17Z)-eicosatetraenoylcarnitine [endoplasmic reticulum] + L-carnitine [cytosol]. MAR02863, encoded by SLC22A5.
- (8Z,11Z,14Z,17Z)-eicosatetraenoyl-CoA + L-carnitine <-> (8Z,11Z,14Z,17Z)-eicosatetraenoylcarnitine + CoA in the endoplasmic reticulum. MAR02864 (EC 2.3.1.7), encoded by CRAT.
- (5Z,8Z,11Z,14Z,17Z)-eicosapentaenoylcarnitine [cytosol] + L-carnitine [endoplasmic reticulum] <-> (5Z,8Z,11Z,14Z,17Z)-eicosapentaenoylcarnitine [endoplasmic reticulum] + L-carnitine [cytosol]. MAR02865, encoded by SLC22A5.
- (5Z,8Z,11Z,14Z,17Z)-eicosapentaenoyl-CoA + L-carnitine <-> (5Z,8Z,11Z,14Z,17Z)-eicosapentaenoylcarnitine + CoA in the endoplasmic reticulum. MAR02866 (EC 2.3.1.7), encoded by CRAT.
- (7Z,10Z,13Z,16Z,19Z)-docosapentaenoylcarnitine [cytosol] + L-carnitine [endoplasmic reticulum] <-> (7Z,10Z,13Z,16Z,19Z)-docosapentaenoylcarnitine [endoplasmic reticulum] + L-carnitine [cytosol]. MAR02867, encoded by SLC22A5.
- (7Z,10Z,13Z,16Z,19Z)-docosapentaenoyl-CoA + L-carnitine <-> (7Z,10Z,13Z,16Z,19Z)-docosapentaenoylcarnitine + CoA in the endoplasmic reticulum. MAR02868 (EC 2.3.1.7), encoded by CRAT.
- docosahexaenoylcarnitine [endoplasmic reticulum] + L-carnitine [cytosol] <-> docosahexaenoylcarnitine [cytosol] + L-carnitine [endoplasmic reticulum]. MAR02869, encoded by SLC22A5.
- (4Z,7Z,10Z,13Z,16Z,19Z)-docosahexaenoyl-CoA + L-carnitine <-> CoA + docosahexaenoylcarnitine in the endoplasmic reticulum. MAR02870 (EC 2.3.1.7), encoded by CRAT.
- (11Z,14Z,17Z)-eicosatrienoylcarnitine [cytosol] + L-carnitine [endoplasmic reticulum] <-> (11Z,14Z,17Z)-eicosatrienoylcarnitine [endoplasmic reticulum] + L-carnitine [cytosol]. MAR02871, encoded by SLC22A5.
- (11Z,14Z,17Z)-eicosatrienoyl-CoA + L-carnitine <-> (11Z,14Z,17Z)-eicosatrienoylcarnitine + CoA in the endoplasmic reticulum. MAR02872 (EC 2.3.1.7), encoded by CRAT.
- 13,16,19-docosatrienoylcarnitine [cytosol] + L-carnitine [endoplasmic reticulum] <-> 13,16,19-docosatrienoylcarnitine [endoplasmic reticulum] + L-carnitine [cytosol]. MAR02873, encoded by SLC22A5.
- 13,16,19-docosatrienoyl-CoA + L-carnitine <-> 13,16,19-docosatrienoylcarnitine + CoA in the endoplasmic reticulum. MAR02874 (EC 2.3.1.7), encoded by CRAT.
- 10,13,16,19-docosatetraenoylcarnitine [cytosol] + L-carnitine [endoplasmic reticulum] <-> 10,13,16,19-docosatetraenoylcarnitine [endoplasmic reticulum] + L-carnitine [cytosol]. MAR02875, encoded by SLC22A5.
- 10,13,16,19-docosatetraenoyl-CoA + L-carnitine <-> 10,13,16,19-docosatetraenoylcarnitine + CoA in the endoplasmic reticulum. MAR02876 (EC 2.3.1.7), encoded by CRAT.
- 12,15,18,21-tetracosatetraenoylcarnitine [cytosol] + L-carnitine [endoplasmic reticulum] <-> 12,15,18,21-tetracosatetraenoylcarnitine [endoplasmic reticulum] + L-carnitine [cytosol]. MAR02878, encoded by SLC22A5.
- 12,15,18,21-tetracosatetraenoyl-CoA + L-carnitine <-> 12,15,18,21-tetracosatetraenoylcarnitine + CoA in the endoplasmic reticulum. MAR02879 (EC 2.3.1.7), encoded by CRAT.
- L-carnitine [cytosol] + linoleic-carnitine [endoplasmic reticulum] <-> L-carnitine [endoplasmic reticulum] + linoleic-carnitine [cytosol]. MAR02880, encoded by SLC22A5.
- CoA + linoleic-carnitine <-> L-carnitine + linoleoyl-CoA in the endoplasmic reticulum. MAR02882 (EC 2.3.1.7), encoded by CRAT.
- gamma-linolenoylcarnitine [endoplasmic reticulum] + L-carnitine [cytosol] <-> gamma-linolenoylcarnitine [cytosol] + L-carnitine [endoplasmic reticulum]. MAR02884, encoded by SLC22A5.
- CoA + gamma-linolenoylcarnitine <-> gamma-linolenoyl-CoA + L-carnitine in the endoplasmic reticulum. MAR02886 (EC 2.3.1.7), encoded by CRAT.
- eicosatrienoylcarnitine [endoplasmic reticulum] + L-carnitine [cytosol] <-> eicosatrienoylcarnitine [cytosol] + L-carnitine [endoplasmic reticulum]. MAR02888, encoded by SLC22A5.
- CoA + eicosatrienoylcarnitine <-> dihomo-gamma-linolenoyl-CoA + L-carnitine in the endoplasmic reticulum. MAR02890 (EC 2.3.1.7), encoded by CRAT.
- arachidonyl-carnitine [endoplasmic reticulum] + L-carnitine [cytosol] <-> arachidonyl-carnitine [cytosol] + L-carnitine [endoplasmic reticulum]. MAR02892, encoded by SLC22A5.
- arachidonyl-carnitine + CoA <-> arachidonyl-CoA + L-carnitine in the endoplasmic reticulum. MAR02894 (EC 2.3.1.7), encoded by CRAT.
- L-carnitine [cytosol] + ocosatetraenoylcarnitine [endoplasmic reticulum] <-> L-carnitine [endoplasmic reticulum] + ocosatetraenoylcarnitine [cytosol]. MAR02896, encoded by SLC22A5.
- (7Z,10Z,13Z,16Z)-docosatetraenoyl-CoA + L-carnitine <-> CoA + ocosatetraenoylcarnitine in the endoplasmic reticulum. MAR02897 (EC 2.3.1.7), encoded by CRAT.
- (4Z,7Z,10Z,13Z,16Z)-docosapentaenoylcarnitine [cytosol] + L-carnitine [endoplasmic reticulum] <-> (4Z,7Z,10Z,13Z,16Z)-docosapentaenoylcarnitine [endoplasmic reticulum] + L-carnitine [cytosol]. MAR02898, encoded by SLC22A5.
- (4Z,7Z,10Z,13Z,16Z)-docosapentaenoyl-CoA + L-carnitine <-> (4Z,7Z,10Z,13Z,16Z)-docosapentaenoylcarnitine + CoA in the endoplasmic reticulum. MAR02899 (EC 2.3.1.7), encoded by CRAT.
- eicosadienoylcarnitine [endoplasmic reticulum] + L-carnitine [cytosol] <-> eicosadienoylcarnitine [cytosol] + L-carnitine [endoplasmic reticulum]. MAR02900, encoded by SLC22A5.
- (11Z,14Z)-eicosadienoyl-CoA + L-carnitine <-> CoA + eicosadienoylcarnitine in the endoplasmic reticulum. MAR02901 (EC 2.3.1.7), encoded by CRAT.
- (13Z,16Z)-docosadienoylcarnitine [cytosol] + L-carnitine [endoplasmic reticulum] <-> (13Z,16Z)-docosadienoylcarnitine [endoplasmic reticulum] + L-carnitine [cytosol]. MAR02902, encoded by SLC22A5.
- (13Z,16Z)-docosadienoyl-CoA + L-carnitine <-> (13Z,16Z)-docosadienoylcarnitine + CoA + H+ in the endoplasmic reticulum. MAR02903 (EC 2.3.1.7), encoded by CRAT.
- 10,13,16-docosatrienoylcarnitine [cytosol] + L-carnitine [endoplasmic reticulum] <-> 10,13,16-docosatrienoylcarnitine [endoplasmic reticulum] + L-carnitine [cytosol]. MAR02904, encoded by SLC22A5.
- 10,13,16-docosatrienoyl-CoA + L-carnitine <-> 10,13,16-docosatrienoylcarnitine + CoA in the endoplasmic reticulum. MAR02905 (EC 2.3.1.7), encoded by CRAT.
- CoA + tricosanoylcarnitine <-> L-carnitine + tricosanoyl-CoA in the cytosol. MAR02906 (EC 2.3.1.21), encoded by CPT1A or CPT1C or CPT1B.
- L-carnitine [cytosol] + tricosanoylcarnitine [endoplasmic reticulum] <-> L-carnitine [endoplasmic reticulum] + tricosanoylcarnitine [cytosol]. MAR02907, encoded by SLC22A5.
- CoA + tricosanoylcarnitine <-> L-carnitine + tricosanoyl-CoA in the endoplasmic reticulum. MAR02908 (EC 2.3.1.7), encoded by CRAT.
- L-carnitine [cytosol] + tetracosanoylcarnitine [endoplasmic reticulum] <-> L-carnitine [endoplasmic reticulum] + tetracosanoylcarnitine [cytosol]. MAR02910, encoded by SLC22A5.
- CoA + tetracosanoylcarnitine <-> L-carnitine + tetracosanoyl-CoA in the endoplasmic reticulum. MAR02911 (EC 2.3.1.7), encoded by CRAT.
- (15Z)-tetracosenoylcarnitine [cytosol] + L-carnitine [endoplasmic reticulum] <-> (15Z)-tetracosenoylcarnitine [endoplasmic reticulum] + L-carnitine [cytosol]. MAR02913, encoded by SLC22A5.
- (15Z)-tetracosenoyl-CoA + L-carnitine <-> (15Z)-tetracosenoylcarnitine + CoA in the endoplasmic reticulum. MAR02914 (EC 2.3.1.7), encoded by CRAT.
- CoA + tetracosanoylcarnitine <-> L-carnitine + tetracosanoyl-CoA in the cytosol. MAR02909 (EC 2.3.1.21), encoded by CPT1A or CPT1C or CPT1B.
- (15Z)-tetracosenoyl-CoA + L-carnitine <-> (15Z)-tetracosenoylcarnitine + CoA in the cytosol. MAR02912 (EC 2.3.1.21), encoded by CPT1A or CPT1C or CPT1B.
- CoA + hexacosanoylcarnitine <-> hexacosanoyl-CoA + L-carnitine in the cytosol. MAR02915 (EC 2.3.1.21), encoded by CPT1A or CPT1C or CPT1B.
- hexacosanoylcarnitine [endoplasmic reticulum] + L-carnitine [cytosol] <-> hexacosanoylcarnitine [cytosol] + L-carnitine [endoplasmic reticulum]. MAR02916, encoded by SLC22A5.
- CoA + hexacosanoylcarnitine <-> hexacosanoyl-CoA + L-carnitine in the endoplasmic reticulum. MAR02917 (EC 2.3.1.7), encoded by CRAT.
- hexacosenoylcarnitine [endoplasmic reticulum] + L-carnitine [cytosol] <-> hexacosenoylcarnitine [cytosol] + L-carnitine [endoplasmic reticulum]. MAR02919, encoded by SLC22A5.
- CoA + hexacosenoylcarnitine <-> hexacosenoyl-CoA + L-carnitine in the cytosol. MAR02918 (EC 2.3.1.21), encoded by CPT1A or CPT1C or CPT1B.
- (9Z,12Z,15Z,18Z,21Z)-tetracosapentaenoyl-CoA + L-carnitine <-> (9Z,12Z,15Z,18Z,21Z)-tetracosapentaenoylcarnitine + CoA in the cytosol. MAR02921 (EC 2.3.1.21), encoded by CPT1A or CPT1C or CPT1B.
- (9Z,12Z,15Z,18Z,21Z)-tetracosapentaenoylcarnitine [cytosol] + L-carnitine [endoplasmic reticulum] <-> (9Z,12Z,15Z,18Z,21Z)-tetracosapentaenoylcarnitine [endoplasmic reticulum] + L-carnitine [cytosol]. MAR02922, encoded by SLC22A5.
- (9Z,12Z,15Z,18Z,21Z)-tetracosapentaenoyl-CoA + L-carnitine <-> (9Z,12Z,15Z,18Z,21Z)-tetracosapentaenoylcarnitine + CoA in the endoplasmic reticulum. MAR02923 (EC 2.3.1.7), encoded by CRAT.
- (9Z,12Z,15Z,18Z)-tetracosatetraenoyl-CoA + L-carnitine <-> (9Z,12Z,15Z,18Z)-tetracosatetraenoylcarnitine + CoA in the cytosol. MAR02924 (EC 2.3.1.21), encoded by CPT1A or CPT1C or CPT1B.
- (9Z,12Z,15Z,18Z)-tetracosatetraenoylcarnitine [cytosol] + L-carnitine [endoplasmic reticulum] <-> (9Z,12Z,15Z,18Z)-tetracosatetraenoylcarnitine [endoplasmic reticulum] + L-carnitine [cytosol]. MAR02925, encoded by SLC22A5.
- (9Z,12Z,15Z,18Z)-tetracosatetraenoyl-CoA + L-carnitine <-> (9Z,12Z,15Z,18Z)-tetracosatetraenoylcarnitine + CoA in the endoplasmic reticulum. MAR02926 (EC 2.3.1.7), encoded by CRAT.
- (6Z,9Z,12Z,15Z,18Z)-tetracosapentaenoyl-CoA + L-carnitine <-> (6Z,9Z,12Z,15Z,18Z)-tetracosapentaenoylcarnitine + CoA in the cytosol. MAR02927 (EC 2.3.1.21), encoded by CPT1A or CPT1C or CPT1B.
- (6Z,9Z,12Z,15Z,18Z)-tetracosapentaenoylcarnitine [cytosol] + L-carnitine [endoplasmic reticulum] <-> (6Z,9Z,12Z,15Z,18Z)-tetracosapentaenoylcarnitine [endoplasmic reticulum] + L-carnitine [cytosol]. MAR02928, encoded by SLC22A5.
- (6Z,9Z,12Z,15Z,18Z)-tetracosapentaenoyl-CoA + L-carnitine <-> (6Z,9Z,12Z,15Z,18Z)-tetracosapentaenoylcarnitine + CoA in the endoplasmic reticulum. MAR02929 (EC 2.3.1.7), encoded by CRAT.
- (6Z,9Z,12Z,15Z,18Z,21Z)-tetracosahexaenoyl-CoA + L-carnitine <-> (6Z,9Z,12Z,15Z,18Z,21Z)-tetracosahexaenoylcarnitine + CoA in the cytosol. MAR02930 (EC 2.3.1.21), encoded by CPT1A or CPT1C or CPT1B.
- (6Z,9Z,12Z,15Z,18Z,21Z)-tetracosahexaenoylcarnitine [cytosol] + L-carnitine [endoplasmic reticulum] <-> (6Z,9Z,12Z,15Z,18Z,21Z)-tetracosahexaenoylcarnitine [endoplasmic reticulum] + L-carnitine [cytosol]. MAR02931, encoded by SLC22A5.
- (6Z,9Z,12Z,15Z,18Z,21Z)-tetracosahexaenoyl-CoA + L-carnitine <-> (6Z,9Z,12Z,15Z,18Z,21Z)-tetracosahexaenoylcarnitine + CoA in the endoplasmic reticulum. MAR02932 (EC 2.3.1.7), encoded by CRAT.
- CoA + hexacosenoylcarnitine <-> hexacosenoyl-CoA + L-carnitine in the endoplasmic reticulum. MAR02920 (EC 2.3.1.7), encoded by CRAT.

Genes: SLC22A5, CRAT, SLC25A20, SLC25A29, CPT1A, CPT1C, CPT1B

Subsystem: Carnitine shuttle (endoplasmic reticular)